Model Exported from COBRA Toolbox (felipeg210303/GEMcompare), a genome-scale metabolic model of an organism or community that the file does not name: subsystems with one or two reactions

Biomass and maintenance functions
- 0.000367 10-Formyltetrahydrofolate + 0.266902 L-Alanine + 0.00467 AMP + 0.193021 L-Arginine + 0.147987 L-Asparagine + 0.148014 L-Aspartate + 105.053 ATP + 0.003205 Calcium + 5e-06 Cardiolipin B subtilis + 0.000251 CDP + 0.001042 CMP + 0.038902 CTP + 0.05699 L-Cysteine + 0.00011 Diglucosyl 1 2 diacylglycerol + 0.022982 DATP + 0.01738 DCTP + 0.017398 DGTP + 0.022899 DTTP + 0.00345 Iron (Fe3+) + 0.00018 GDP + 0.260335 L-Glutamine + 0.260378 L-Glutamate + 0.408288 Glycine + 0.000503 GMP + 0.003624 Glycerol teichoic acid n45 unlinked unsubstituted + 0.002347 Glycerol teichoic acid n45 unlinked D ala substituted + 0.001819 Glycerol teichoic acid n45 unlinked glucose substituted + 0.062667 GTP + 105 H2O + 0.081739 L-Histidine + 0.269905 L-Isoleucine + 0.706312 Potassium + 0.346445 L-Leucine + 7e-06 Lipoteichoic acid n24 linked glucose substituted + 6e-06 Lipoteichoic acid n24 linked N acetyl D glucosamine + 1.8e-05 Lipoteichoic acid n24 linked D alanine substituted + 1.5e-05 Lipoteichoic acid n24 linked unsubstituted + 0.323093 L-Lysine + 2.2e-05 Lysylphophatidylglycerol + 8.6e-05 Monoglucosyl 1 2 diacylglycerol + 0.113326 L-Methionine + 0.101714 Magnesium + 0.000266 Menaquinol 7 + 0.016164 Nicotinamide adenine dinucleotide + 0.000934 Nicotinamide adenine dinucleotide phosphate + 0.000216 Nicotinamide adenine dinucleotide phosphate - reduced + 0.101817 Peptidoglycan subunit of Bacillus subtilis + 0.000176 Phosphatidylglycerol B subtils + 0.175939 L-Phenylalanine + 0.000918 Diphosphate + 0.160642 L-Proline + 0.00056 Phosphatidylethanolamine B subtilis + 0.216213 L-Serine + 6.6e-05 Triglucosyl 1 2 diacylglycerol + 0.003112 Minor teichoic acid acetylgalactosamine glucose phosphate n30 + 0.186317 L-Threonine + 0.054336 L-Tryptophan + 0.110824 L-Tyrosine + 0.041501 UTP + 0.306734 L-Valine -> 104.997 ADP + 105 H+ + 104.986 Phosphate in the cytoplasm. B subtilis biomass  demand, encoded by SPONT.
- ATP + H2O -> ADP + H+ + Phosphate in the cytoplasm. ATP maintenance requirement (EC 3.6.1.15, 3.6.1.3, 3.6.1.5), encoded by SPONT.

Intracellular demand
- 4-Hydroxy-benzyl alcohol -> in the cytoplasm. Sink needed to allow 4-hydroxy-benzoate to leave system, encoded by EX.
- S-Adenosyl-4-methylthio-2-oxobutanoate -> in the cytoplasm. Sink needed to allow S-Adenosyl-4-methylthio-2-oxobutanoate to leave system, encoded by EX.